Pyruvate metabolism in Actinotignum urinale
Subsystem of 190146.13 (emmamglass/ProbioticsAndWomensHealth), a genome-scale metabolic model of Actinotignum urinale. It holds 8 reactions and 9 genes.
The model file names no subsystems; reactions are grouped by the subsystem or pathway that their identifiers have in BiGG, VMH, KEGG or MetaCyc, so a group may be only a fragment of its pathway.
Identifiers like asg:FB03_01625 are KEGG genes, often of other species, which seem to stand in for this genome's matching genes.

1. Glyoxalase Ii (rxn33079_c), EC 3.1.2.6
   (R)-S-Lactoylglutathione + H2O <=> GSH + D-Lactate + H+  (cytosol)
   Genes: asg:FB03_01625 or capr:EQM14_13845

2. 'malic' enzyme (rxn37872_c), EC 1.1.1.38, 1.1.1.39
   L-Malate + NAD <=> NADH + CO2 + Pyruvate  (cytosol)
   Genes: asg:FB03_08935

3. NTP:pyruvate O2-phosphotransferase (rxn01667_c), EC 2.7.1.40
   NTP + Pyruvate <=> NDP + Phosphoenolpyruvate + H+  (cytosol)
   Genes: asg:FB03_01950

4. Phosphoenolpyruvate Carboxylase (rxn32421_c), EC 4.1.1.31
   H2O + CO2 + Phosphoenolpyruvate <=> Phosphate + Oxaloacetate + H+  (cytosol)
   Genes: asg:FB03_02195

5. Ppdk (rxn20655_c), EC 2.7.9.1
   ATP + Phosphate + Pyruvate => PPi + AMP + Phosphoenolpyruvate + 2 H+  (cytosol)
   Genes: ppc:HMPREF9154_0873

6. Pyruvate Formate Lyase (rxn34258_c), EC 2.3.1.54
   CoA + Pyruvate <=> Acetyl-CoA + Formate  (cytosol)
   Genes: asg:FB03_03545 or asg:FB03_03550

7. Acetyl Adenylate:Coa Acetyltransferase (rxn33484_c), EC 6.2.1.1
   CoA + Acetyl adenylate <=> AMP + Acetyl-CoA + H+  (cytosol)
   Genes: mrb:Mrub_1301

8. ATP:acetate adenylyltransferase (rxn32413_c), EC 6.2.1.1
   ATP + Acetate => Acetyl adenylate + PPi  (cytosol)
   Genes: mrb:Mrub_1301